One subsystem of Path2Models BMID000000142452, a genome-scale metabolic model of Paenibacillus mucilaginosus K02: 3 reactions and 6 genes.
The model assigns no subsystems; reactions are grouped by the KEGG pathway of their KEGG reaction, so a group may be only a fragment of its pathway. Arrows are two-way because the pipeline did not curate directions.

reaction | equation | compartment | EC | gene rule | PMID
Penicillin amidohydrolase | H2O + penicillin <=> 6-aminopenicillanic acid zwitterion + fatty acid anion | intracellular | 3.5.1.11 | B2K_23720 | -
Penicillin hydrolase | H2O + penicillin <=> penicilloic acid | intracellular | 3.5.2.6 | B2K_13525 or B2K_32290 | -
Cephalosporin-C acetylhdrolase | H(+) + deacetylcephalosporin C(1-) + acetate <=> cephalosporin C(1-) + H2O | intracellular | 3.1.1.41 | B2K_12230 or B2K_28815 or B2K_31635 | -

Subsystem: Penicillin and cephalosporin biosynthesis